Purine metabolism in Pasteurella multocida 36950
Subsystem of Path2Models BMID000000140744, a genome-scale metabolic model of Pasteurella multocida 36950. It holds 88 reactions and 90 genes.
The model assigns no subsystems; reactions are grouped by the KEGG pathway of their KEGG reaction, so a group may be only a fragment of its pathway. Arrows are two-way because the pipeline did not curate directions.

1. ATP:pyruvate 2-O-phosphotransferase, EC 2.7.1.40
   pyruvate + ATP <=> H(+) + ADP + phosphoenolpyruvate  (intracellular)
   Genes: Pmu_07200 or Pmu_01320 or MetaCyc_GJSX_710_MONOMER

2. GTP:pyruvate 2-O-phosphotransferase, EC 2.7.1.40
   H(+) + pyruvate + GTP <=> H(+) + GDP(2-) + phosphoenolpyruvate  (intracellular)
   Genes: Pmu_07200 or Pmu_01320

3. 2'-Deoxyguanosine 5'-diphosphate:oxidized-thioredoxin 2'-oxidoreductase, EC 1.17.4.1
   thioredoxin + GDP(2-) <=> thioredoxin disulfide + H2O + dGDP  (intracellular)
   Genes: Pmu_07840 or Pmu_07860 or MetaCyc_GJSX_773_MONOMER or MetaCyc_GJSX_775_MONOMER

4. ATP:dGMP phosphotransferase, EC 2.7.4.12, 2.7.4.8
   dGDP + ADP <=> ATP + dGMP(2-)  (intracellular)
   Genes: Pmu_02550

5. 2'-Deoxyguanosine 5'-monophosphate phosphohydrolase, EC 3.1.3.2, 3.1.3.31, 3.1.3.5, 3.1.3.6, 3.6.1.11
   H2O + dGMP(2-) <=> 2'-deoxyguanosine + phosphate  (intracellular)
   Genes: Pmu_08190 or Pmu_14530 or Pmu_18800

6. Deoxyguanosine:orthophosphate ribosyltransferase, EC 2.4.2.1, 2.4.2.4
   guanine + 2-deoxy-alpha-D-ribose 1-phosphate(2-) <=> 2'-deoxyguanosine + phosphate  (intracellular)
   Genes: Pmu_19520

7. dGTP triphosphohydrolase, EC 3.1.5.1
   H2O + dGTP(3-) <=> H(+) + triphosphate(4-) + 2'-deoxyguanosine  (intracellular)
   Genes: Pmu_09660

8. ATP:deoxyguanosine 5'-phosphotransferase, EC 2.7.1.113, 2.7.1.74
   H(+) + dGMP(2-) + ADP <=> ATP + 2'-deoxyguanosine  (intracellular)
   Genes: Pmu_08190 or Pmu_14530 or Pmu_18800

9. 2'-Deoxyguanosine 5'-triphosphate diphosphohydrolase, EC 3.5.4.25, 3.6.1.-, 3.6.1.19, 3.6.1.23, 3.6.1.55, 3.6.1.56
   H2O + dGTP(3-) <=> H(+) + diphosphate(3-) + dGMP(2-)  (intracellular)
   Genes: Pmu_21120

10. 5-phosphoribosylamine:diphosphate phospho-alpha-D-ribosyltransferase (glutamate-amidating), EC 2.4.2.14
   H2O + L-glutamine zwitterion + 5-phosphoribosyl diphosphate <=> diphosphate(3-) + 5-phosphonato-D-ribosylaminium(1-) + L-glutamate  (intracellular)
   Genes: Pmu_07670 or MetaCyc_GJSX_757_MONOMER

11. Xanthosine-5'-phosphate:L-glutamine amido-ligase (AMP-forming), EC 6.3.4.1, 6.3.5.2
   H2O + 5'-xanthylate(2-) + ATP + L-glutamine zwitterion <=> 2 H(+) + diphosphate(3-) + GMP(3-) + AMP + L-glutamate  (intracellular)
   Genes: Pmu_10140 or MetaCyc_GJSX_1270_MONOMER or MetaCyc_GJSX_2127_MONOMER

12. 5'-Phosphoribosylformylglycinamide:L-glutamine amido-ligase (ADP-forming), EC 6.3.5.3
   H2O + ATP + L-glutamine zwitterion + N(2)-formyl-N(1)-(5-phospho-D-ribosyl)glycinamide(2-) <=> H(+) + 2-(Formamido)-N1-(5-prime-phosphoribosyl)acetamidine + ADP + L-glutamate + phosphate  (intracellular)
   Genes: Pmu_00700 or MetaCyc_GJSX_69_MONOMER

13. 2-(Formamido)-N1-(5-phosphoribosyl)acetamidine cyclo-ligase (ADP-forming), EC 6.3.3.1
   H(+) + ATP + 2-(Formamido)-N1-(5-prime-phosphoribosyl)acetamidine <=> H(+) + 5-amino-1-(5-phosphonato-D-ribosyl)imidazol-3-ium + ADP + phosphate  (intracellular)
   Genes: Pmu_13020 or MetaCyc_GJSX_1286_MONOMER

14. 5-amino-1-(5-phospho-D-ribosyl)imidazole:carbon-dioxide ligase (ADP-forming), EC 6.3.4.18
   2 H(+) + 5-carboxylatoamino-1-(5-O-phosphonato-D-ribosyl)imidazole(3-) + ADP + phosphate <=> ATP + 5-amino-1-(5-phosphonato-D-ribosyl)imidazol-3-ium + bicarbonate  (intracellular)
   Genes: Pmu_06870

15. 1-(5-phospho-D-ribosyl)-5-amino-4-imidazolecarboxylate carboxy-lyase, EC 4.1.1.21
   2 H(+) + 5-amino-1-(5-phosphonato-D-ribosyl)imidazole-4-carboxylate <=> CO(2) + 5-amino-1-(5-phosphonato-D-ribosyl)imidazol-3-ium  (intracellular)
   Genes: MetaCyc_GJSX_676_MONOMER or MetaCyc_GJSX_677_MONOMER

16. ATP:carbamate phosphotransferase, EC 2.7.2.2
   2 H(+) + carbamoyl phosphate(2-) + ADP <=> CO(2) + NH4(+) + ATP  (intracellular)

17. Xanthosine-5'-phosphate:ammonia ligase (AMP-forming), EC 6.3.4.1, 6.3.5.2
   2 H(+) + diphosphate(3-) + GMP(3-) + AMP <=> NH4(+) + 5'-xanthylate(2-) + ATP  (intracellular)
   Genes: Pmu_10140 or MetaCyc_GJSX_1000_MONOMER

18. Adenosine aminohydrolase, EC 3.5.4.4
   H(+) + H2O + adenosine <=> NH4(+) + inosine  (intracellular)

19. Inosine 5'-monophosphate phosphohydrolase, EC 3.1.3.1, 3.1.3.31, 3.1.3.5
   inosine + phosphate <=> IMP(2-) + H2O  (intracellular)
   Genes: Pmu_08190 or Pmu_14530 or Pmu_18800 or MetaCyc_GJSX_1435_MONOMER or MetaCyc_GJSX_1858_MONOMER

20. IMP:L-aspartate ligase (GDP-forming), EC 6.3.4.4
   H(+) + IMP(2-) + L-aspartate(1-) + GTP <=> 2 H(+) + GDP(2-) + N(6)-(1,2-dicarboxylatoethyl)-AMP(4-) + phosphate  (intracellular)
   Genes: Pmu_02370 or MetaCyc_GJSX_230_MONOMER

21. N6-(1,2-dicarboxyethyl)AMP AMP-lyase (fumarate-forming), EC 4.3.2.2
   AMP + fumarate(2-) <=> N(6)-(1,2-dicarboxylatoethyl)-AMP(4-)  (intracellular)
   Genes: Pmu_14830 or MetaCyc_GJSX_1465_MONOMER

22. ATP:GMP phosphotransferase, EC 2.7.4.8
   H(+) + GMP(3-) + ATP <=> GDP(2-) + ADP  (intracellular)
   Genes: Pmu_02550 or MetaCyc_GJSX_248_MONOMER

23. guanosine-3',5'-bis(diphosphate) 3'-diphosphohydrolase, EC 3.1.7.2
   H(+) + guanosine 3',5'-bis(diphosphate) + H2O <=> diphosphate(3-) + GDP(2-)  (intracellular)
   Genes: Pmu_02570 or MetaCyc_GJSX_250_MONOMER

24. polyribonucleotide:phosphate guanylyltransferase, EC 2.7.7.8
   A 3'-phosphopolynucleotide + phosphate <=> GDP(2-) + A 3'-phosphopolynucleotide  (intracellular)
   Genes: Pmu_00400

25. polyribonucleotide:phosphate adenylyltransferase, EC 2.7.7.8
   A 3'-phosphopolynucleotide + phosphate <=> A 3'-phosphopolynucleotide + ADP  (intracellular)
   Genes: Pmu_00400

26. ATP:polynucleotide adenylyltransferase, EC 2.7.7.19, 2.7.7.48, 2.7.7.6
   ATP + A 3'-phosphopolynucleotide <=> diphosphate(3-) + A 3'-phosphopolynucleotide  (intracellular)
   Genes: Pmu_02560 or Pmu_16410 or Pmu_20320 or Pmu_20330

27. GTP:RNA guanylyltransferase (DNA-directed), EC 2.7.7.48, 2.7.7.6
   A 3'-phosphopolynucleotide + GTP <=> diphosphate(3-) + A 3'-phosphopolynucleotide  (intracellular)
   Genes: Pmu_02560 or Pmu_16410 or Pmu_20320 or Pmu_20330

28. ATP diphosphate-lyase (cyclizing; 3',5'-cyclic-AMP-forming), EC 4.6.1.1
   ATP <=> diphosphate(3-) + 3',5'-cyclic AMP(1-)  (intracellular)
   Genes: Pmu_15230 or MetaCyc_GJSX_1505_MONOMER

29. Deoxyadenosine 5'-triphosphate:DNA deoxynucleotidyltransferase (DNA-directed), EC 2.7.7.7
   diphosphate(3-) + DNA <=> dATP + DNA  (intracellular)
   Genes: Pmu_00020 or Pmu_00910 or Pmu_02110 or Pmu_04280 or Pmu_09070 or Pmu_12100 or Pmu_12900 or Pmu_21040 or Pmu_21680

30. 2'-Deoxyadenosine 5'-triphosphate:oxydized-thioredoxin 2'-oxidoreductase, EC 1.17.4.2
   thioredoxin + ATP <=> thioredoxin disulfide + H2O + dATP  (intracellular)
   Genes: Pmu_02350

31. ATP:dADP phosphotransferase, EC 2.7.4.6
   ATP + dADP <=> dATP + ADP  (intracellular)
   Genes: Pmu_01320 or Pmu_07200 or MetaCyc_GJSX_130_MONOMER

32. dATP:pyruvate 2-O-phosphotransferase, EC 2.7.1.40
   pyruvate + dATP <=> H(+) + dADP + phosphoenolpyruvate  (intracellular)
   Genes: Pmu_07200 or Pmu_01320

33. 2'-Deoxyadenosine 5'-diphosphate:oxidized-thioredoxin 2'-oxidoreductase, EC 1.17.4.1
   thioredoxin + ADP <=> thioredoxin disulfide + H2O + dADP  (intracellular)
   Genes: Pmu_07840 or Pmu_07860 or MetaCyc_GJSX_773_MONOMER or MetaCyc_GJSX_775_MONOMER

34. ATP:dAMP phosphotransferase, EC 2.7.4.11, 2.7.4.3
   dADP + ADP <=> ATP + dAMP  (intracellular)
   Genes: Pmu_10240

35. 2'-Deoxyadenosine 5'-monophosphate phosphohydrolase, EC 3.1.3.5
   H2O + dAMP <=> 2'-deoxyadenosine + phosphate  (intracellular)
   Genes: Pmu_08190 or Pmu_14530 or Pmu_18800

36. Deoxyadenosine:orthophosphate ribosyltransferase, EC 2.4.2.1, 2.4.2.4
   adenine + 2-deoxy-alpha-D-ribose 1-phosphate(2-) <=> 2'-deoxyadenosine + phosphate  (intracellular)
   Genes: Pmu_19520 or MetaCyc_GJSX_1930_MONOMER

37. ATP:deoxyadenosine 5'-phosphotransferase, EC 2.7.1.74, 2.7.1.76
   H(+) + dAMP + ADP <=> ATP + 2'-deoxyadenosine  (intracellular)
   Genes: Pmu_08190 or Pmu_14530 or Pmu_18800

38. Deoxyadenosine aminohydrolase, EC 3.5.4.17, 3.5.4.4
   H(+) + H2O + 2'-deoxyadenosine <=> NH4(+) + 2'-deoxyinosine  (intracellular)

39. Deoxyinosine:orthophosphate ribosyltransferase, EC 2.4.2.1, 2.4.2.4
   hypoxanthine + 2-deoxy-alpha-D-ribose 1-phosphate(2-) <=> phosphate + 2'-deoxyinosine  (intracellular)
   Genes: Pmu_19520

40. 2'-Deoxyguanosine 5'-triphosphate:oxydized-thioredoxin 2'-oxidoreductase, EC 1.17.4.2
   thioredoxin + GTP <=> thioredoxin disulfide + H2O + dGTP(3-)  (intracellular)
   Genes: Pmu_02350

41. ATP:dGDP phosphotransferase, EC 2.7.4.6
   H(+) + ATP + dGDP <=> dGTP(3-) + ADP  (intracellular)
   Genes: Pmu_01320 or Pmu_07200 or MetaCyc_GJSX_130_MONOMER

42. Deoxyguanosine 5'-triphosphate:DNA deoxynucleotidyltransferase (DNA-directed), EC 2.7.7.7
   diphosphate(3-) + DNA <=> dGTP(3-) + DNA  (intracellular)
   Genes: Pmu_00020 or Pmu_00910 or Pmu_02110 or Pmu_04280 or Pmu_09070 or Pmu_12100 or Pmu_12900 or Pmu_21040 or Pmu_21680

43. dGTP:pyruvate 2-O-phosphotransferase, EC 2.7.1.40
   pyruvate + dGTP(3-) <=> H(+) + dGDP + phosphoenolpyruvate  (intracellular)
   Genes: Pmu_07200 or Pmu_01320

44. AMP:diphosphate phospho-D-ribosyltransferase, EC 2.4.2.7, 2.4.2.8
   adenine + 5-phosphoribosyl diphosphate <=> diphosphate(3-) + AMP  (intracellular)
   Genes: Pmu_04270 or MetaCyc_GJSX_418_MONOMER

45. IMP:diphosphate phospho-D-ribosyltransferase, EC 2.4.2.8
   hypoxanthine + 5-phosphoribosyl diphosphate <=> diphosphate(3-) + IMP(2-)  (intracellular)
   Genes: Pmu_11920 or MetaCyc_GJSX_1178_MONOMER or MetaCyc_GJSX_1581_MONOMER

46. IMP:NAD+ oxidoreductase, EC 1.1.1.205
   H(+) + NADH(2-) + 5'-xanthylate(2-) <=> IMP(2-) + H2O + NAD(+)  (intracellular)
   Genes: Pmu_10120 or MetaCyc_GJSX_998_MONOMER

47. Inosine 5'-triphosphate pyrophosphohydrolase, EC 3.6.1.-, 3.6.1.19, 3.6.1.8
   H2O + ITP(3-) <=> H(+) + diphosphate(3-) + IMP(2-)  (intracellular)
   Genes: Pmu_19460 or Pmu_21120

48. IMP 1,2-hydrolase (decyclizing), EC 2.1.2.3, 3.5.4.10
   IMP(2-) + H2O <=> 5-formamido-1-(5-phospho-D-ribosyl)imidazole-4-carboxamide(2-)  (intracellular)
   Genes: Pmu_10870 or MetaCyc_GJSX_1073_MONOMER

49. 10-Formyltetrahydrofolate:5'-phosphoribosyl-5-amino-4-imidazolecarboxamide formyltransferase, EC 2.1.2.3
   10-formyltetrahydrofolate(2-) + 5-amino-1-(5-phospho-D-ribosyl)imidazole-4-carboxamide(2-) <=> 5-formamido-1-(5-phospho-D-ribosyl)imidazole-4-carboxamide(2-) + (6S)-5,6,7,8-tetrahydrofolate  (intracellular)
   Genes: Pmu_10870 or Pmu_01060 or Pmu_13030 or MetaCyc_GJSX_1073_MONOMER

50. 5-formaminoimidazole-4-carboxamide-1-beta-D-ribofuranosyl 5'-monophosphate synthetase, EC 6.3.4.-
   ATP + 5-amino-1-(5-phospho-D-ribosyl)imidazole-4-carboxamide(2-) + formate <=> 5-formamido-1-(5-phospho-D-ribosyl)imidazole-4-carboxamide(2-) + ADP + phosphate  (intracellular)
   Genes: Pmu_10870

51. 10-Formyltetrahydrofolate:5'-phosphoribosylglycinamide formyltransferase, EC 2.1.2.2
   H(+) + N(2)-formyl-N(1)-(5-phospho-D-ribosyl)glycinamide(2-) + (6S)-5,6,7,8-tetrahydrofolate <=> 10-formyltetrahydrofolate(2-) + N(1)-(5-phospho-D-ribosyl)glycinamide(1-)  (intracellular)
   Genes: Pmu_01060 or Pmu_13030 or Pmu_10870 or MetaCyc_GJSX_1287_MONOMER

52. 5-Phospho-D-ribosylamine:glycine ligase (ADP-forming), EC 6.3.4.13
   H(+) + N(1)-(5-phospho-D-ribosyl)glycinamide(1-) + ADP + phosphate <=> glycine + ATP + 5-phosphonato-D-ribosylaminium(1-)  (intracellular)
   Genes: Pmu_10850 or MetaCyc_GJSX_1071_MONOMER

53. 5'-Inosinate phosphoribohydrolase, EC 3.2.2.12
   hypoxanthine + D-ribose 5-phosphate <=> IMP(2-) + H2O  (intracellular)
   Genes: Pmu_11920

54. XMP:pyrophosphate phosphoribosyltransferase, EC 2.4.2.22, 2.4.2.8
   9H-xanthine + 5-phosphoribosyl diphosphate <=> diphosphate(3-) + 5'-xanthylate(2-)  (intracellular)
   Genes: Pmu_11920 or Pmu_16000 or MetaCyc_GJSX_1581_MONOMER

55. GMP:diphosphate 5-phospho-alpha-D-ribosyltransferase, EC 2.4.2.22, 2.4.2.7, 2.4.2.8
   guanine + 5-phosphoribosyl diphosphate <=> diphosphate(3-) + GMP(3-)  (intracellular)
   Genes: Pmu_11920 or Pmu_16000 or Pmu_04270 or MetaCyc_GJSX_1178_MONOMER or MetaCyc_GJSX_1581_MONOMER

56. Guanosine 5'-monophosphate phosphohydrolase, EC 3.1.3.1, 3.1.3.2, 3.1.3.25, 3.1.3.31, 3.1.3.5, 3.1.3.6, 3.6.1.11
   guanosine + phosphate <=> GMP(3-) + H2O  (intracellular)
   Genes: Pmu_08190 or Pmu_14530 or Pmu_18800 or MetaCyc_GJSX_1435_MONOMER or MetaCyc_GJSX_1858_MONOMER

57. GTP diphosphohydrolase (diphosphate-forming), EC 3.5.4.25, 3.6.1.19, 3.6.1.55, 3.6.1.8, 3.6.1.9
   H2O + GTP <=> H(+) + diphosphate(3-) + GMP(3-)  (intracellular)
   Genes: Pmu_19460 or Pmu_21120

58. XTP pyrophosphohydrolase, EC 3.6.1.-, 3.6.1.19
   H(+) + diphosphate(3-) + 5'-xanthylate(2-) <=> XTP(3-) + H2O  (intracellular)
   Genes: Pmu_21120

59. ATP diphosphohydrolase (diphosphate-forming), EC 3.6.1.8, 6.5.1.1, 6.5.1.3
   H2O + ATP <=> H(+) + diphosphate(3-) + AMP  (intracellular)
   Genes: Pmu_19460

60. 2'-Deoxyinosine-5'-triphosphate pyrophosphohydrolase, EC 3.6.1.-, 3.6.1.19
   dITP + H2O <=> H(+) + diphosphate(3-) + dIMP  (intracellular)
   Genes: Pmu_21120

61. GTP diphosphate-lyase (cyclizing; 3',5'-cyclic-GMP-forming), EC 4.6.1.1, 4.6.1.2
   diphosphate(3-) + 3',5'-cyclic GMP(1-) <=> GTP  (intracellular)
   Genes: Pmu_15230

62. 1-(5'-Phosphoribosyl)-5-amino-4-imidazolecarboxamide:pyrophosphate phosphoribosyltransferase, EC 2.4.2.7
   5-phosphoribosyl diphosphate + 5-amino-4-imidazolecarboxyamide <=> diphosphate(3-) + 5-amino-1-(5-phospho-D-ribosyl)imidazole-4-carboxamide(2-)  (intracellular)
   Genes: Pmu_04270

63. 1-(5'-Phosphoribosyl)-5-amino-4-(N-succinocarboxamide)-imidazole AMP-lyase, EC 4.3.2.2
   (2S)-2-[5-amino-1-(5-O-phosphonato-beta-D-ribosyl)imidazole-4-carboxamido]succinate <=> 5-amino-1-(5-phospho-D-ribosyl)imidazole-4-carboxamide(2-) + fumarate(2-)  (intracellular)
   Genes: Pmu_14830 or MetaCyc_GJSX_1465_MONOMER

64. Xanthosine 5'-phosphate phosphohydrolase, EC 3.1.3.5
   H2O + 5'-xanthylate(2-) <=> xanthosine + phosphate  (intracellular)
   Genes: Pmu_08190 or Pmu_14530 or Pmu_18800 or MetaCyc_GJSX_1435_MONOMER or MetaCyc_GJSX_1858_MONOMER

65. Xanthosine:orthophosphate ribosyltransferase, EC 2.4.2.-, 2.4.2.1
   9H-xanthine + alpha-D-ribose 1-phosphate(2-) <=> xanthosine + phosphate  (intracellular)
   Genes: Pmu_19520 or MetaCyc_GJSX_1930_MONOMER

66. ATP:GDP phosphotransferase, EC 2.7.4.6, 2.7.4.8
   H(+) + GTP + ADP <=> ATP + GDP(2-)  (intracellular)
   Genes: Pmu_01320 or Pmu_07200 or MetaCyc_GJSX_130_MONOMER

67. GTP phosphohydrolase, EC 3.6.1.15, 3.6.1.3, 3.6.1.5, 3.6.5.-, 3.6.5.1, 3.6.5.2, 3.6.5.3, 3.6.5.4, 3.6.5.5, 3.6.5.6, 3.6.5.n1
   H(+) + H2O + GTP <=> H(+) + GDP(2-) + phosphate  (intracellular)
   Genes: MetaCyc_GJSX_90_MONOMER or MetaCyc_GJSX_2088_MONOMER

68. inosine:phosphate alpha-D-ribosyltransferase, EC 2.4.2.1, 2.4.2.15, 2.4.2.44
   hypoxanthine + alpha-D-ribose 1-phosphate(2-) <=> inosine + phosphate  (intracellular)
   Genes: Pmu_19520

69. ATP:D-ribose-5-phosphate diphosphotransferase, EC 2.7.6.1
   H(+) + AMP + 5-phosphoribosyl diphosphate <=> ATP + D-ribose 5-phosphate  (intracellular)
   Genes: Pmu_10620 or MetaCyc_GJSX_1048_MONOMER

70. ADP-ribose ribophosphohydrolase, EC 3.6.1.-, 3.6.1.13, 3.6.1.21, 3.6.1.53
   H2O + ADP-D-ribose <=> 2 H(+) + AMP + D-ribose 5-phosphate  (intracellular)
   Genes: Pmu_01410 or Pmu_18060 or MetaCyc_GJSX_139_MONOMER

71. 1-(5-Phosphoribosyl)-5-amino-4-carboxyimidazole:L-aspartate ligase (ADP-forming), EC 6.3.2.6
   H(+) + (2S)-2-[5-amino-1-(5-O-phosphonato-beta-D-ribosyl)imidazole-4-carboxamido]succinate + ADP + phosphate <=> ATP + L-aspartate(1-) + 5-amino-1-(5-phosphonato-D-ribosyl)imidazole-4-carboxylate  (intracellular)
   Genes: Pmu_08970 or MetaCyc_GJSX_884_MONOMER

72. 5-carboxyamino-1-(5-phospho-D-ribosyl)imidazole carboxymutase, EC 5.4.99.18
   5-amino-1-(5-phosphonato-D-ribosyl)imidazole-4-carboxylate <=> 5-carboxylatoamino-1-(5-O-phosphonato-D-ribosyl)imidazole(3-)  (intracellular)
   Genes: Pmu_06860

73. ATP:ADP phosphatransferase, EC 2.4.2.12, 2.7.4.6, 3.6.4.10
   ATP + ADP <=> ATP + ADP  (intracellular)
   Genes: Pmu_01320 or Pmu_07200

74. ATP:AMP phosphotransferase, EC 2.7.4.3
   AMP + ATP <=> 2 ADP  (intracellular)
   Genes: Pmu_10240 or MetaCyc_GJSX_1010_MONOMER

75. ATP:IDP phosphotransferase, EC 2.7.4.6
   H(+) + ATP + IDP <=> ITP(3-) + ADP  (intracellular)
   Genes: Pmu_01320

76. P1,P4-bis(5'-adenosyl)-tetraphosphate nucleotidebisphosphohydrolase, EC 3.6.1.41
   2 H(+) + 2 ADP <=> P(1),P(4)-bis(5'-adenosyl) tetraphosphate(4-) + H2O  (intracellular)
   Genes: Pmu_21790 or MetaCyc_GJSX_2154_MONOMER

77. 2',3'-Cyclic GMP 3'-nucleotidohydrolase, EC 3.1.4.16
   H2O + 2',3'-cyclic GMP <=> H(+) + 3'-GMP  (intracellular)
   Genes: Pmu_13310

78. 2',3'-Cyclic AMP 3'-nucleotidohydrolase, EC 3.1.4.16
   H2O + 2',3'-cyclic AMP <=> H(+) + 3'-AMP  (intracellular)
   Genes: Pmu_13310

79. ATP phosphohydrolase, EC 3.6.3.6
   H2O + ATP <=> H(+) + ADP + phosphate  (intracellular)
   Genes: Pmu_19460 or MetaCyc_GJSX_2088_MONOMER or MetaCyc_GJSX_464_MONOMER

80. ATP:dIDP phosphotransferase, EC 2.7.4.6
   dIDP + ATP <=> dITP + ADP  (intracellular)
   Genes: Pmu_01320

81. ATP:adenylylsulfate 3'-phosphotransferase, EC 2.7.1.25
   H(+) + 3'-phosphoadenosine-5'-phosphosulfate + ADP <=> adenosine 5'-phosphosulfate + ATP  (intracellular)
   Genes: Pmu_18100

82. ATP:adenosine 5'-phosphotransferase, EC 2.7.1.20, 2.7.1.74
   H(+) + AMP + ADP <=> adenosine + ATP  (intracellular)
   Genes: Pmu_08190 or Pmu_14530 or Pmu_18800

83. Adenosine 5'-monophosphate phosphohydrolase, EC 3.1.3.1, 3.1.3.2, 3.1.3.31, 3.1.3.5, 3.1.3.6, 3.6.1.11, 3.6.1.5, 3.6.1.9
   adenosine + phosphate <=> AMP + H2O  (intracellular)
   Genes: Pmu_08190 or Pmu_14530 or Pmu_18800 or MetaCyc_GJSX_1435_MONOMER or MetaCyc_GJSX_1858_MONOMER

84. Adenosine:phosphate alpha-D-ribosyltransferase, EC 2.4.2.1, 2.4.2.28
   adenosine + phosphate <=> adenine + alpha-D-ribose 1-phosphate(2-)  (intracellular)
   Genes: Pmu_19520 or MetaCyc_GJSX_1930_MONOMER

85. Adenosine ribohydrolase, EC 3.2.2.1, 3.2.2.7, 3.2.2.8
   H2O + adenosine <=> adenine + beta-D-ribose  (intracellular)
   Genes: Pmu_19520

86. guanosine:phosphate alpha-D-ribosyltransferase, EC 2.4.2.1, 2.4.2.15
   guanine + alpha-D-ribose 1-phosphate(2-) <=> guanosine + phosphate  (intracellular)
   Genes: Pmu_19520

87. guanosine 3'-diphosphate 5'-triphosphate 5'-phosphohydrolase, EC 3.6.1.11, 3.6.1.40
   2 H(+) + guanosine 3',5'-bis(diphosphate) + phosphate <=> H(+) + guanosine 3'-diphosphate 5'-triphosphate + H2O  (intracellular)

88. ATP:GTP 3'-diphosphotransferase, EC 2.7.6.5
   H(+) + AMP + guanosine 3'-diphosphate 5'-triphosphate <=> ATP + GTP  (intracellular)
   Genes: Pmu_14690 or MetaCyc_GJSX_1451_MONOMER

Genes: Pmu_07200, Pmu_01320, MetaCyc_GJSX_710_MONOMER, Pmu_10620, MetaCyc_GJSX_1048_MONOMER, Pmu_07840, Pmu_07860, MetaCyc_GJSX_773_MONOMER, MetaCyc_GJSX_775_MONOMER, Pmu_07670, MetaCyc_GJSX_757_MONOMER, Pmu_10850, MetaCyc_GJSX_1071_MONOMER, Pmu_01060, Pmu_13030, Pmu_10870, MetaCyc_GJSX_1287_MONOMER, Pmu_13020, MetaCyc_GJSX_1286_MONOMER, MetaCyc_GJSX_1073_MONOMER, Pmu_14830, MetaCyc_GJSX_1465_MONOMER, Pmu_08970, MetaCyc_GJSX_884_MONOMER, Pmu_00400, Pmu_15230, MetaCyc_GJSX_1505_MONOMER, Pmu_02560, Pmu_16410, Pmu_20320, Pmu_20330, Pmu_02350, Pmu_00020, Pmu_00910, Pmu_02110, Pmu_04280, Pmu_09070, Pmu_12100, Pmu_12900, Pmu_21040, Pmu_21680, MetaCyc_GJSX_130_MONOMER, Pmu_10240, MetaCyc_GJSX_1010_MONOMER, Pmu_02370, MetaCyc_GJSX_230_MONOMER, Pmu_08190, Pmu_14530, Pmu_18800, MetaCyc_GJSX_1435_MONOMER, MetaCyc_GJSX_1858_MONOMER, Pmu_04270, MetaCyc_GJSX_418_MONOMER, Pmu_19520, MetaCyc_GJSX_1930_MONOMER, Pmu_10120, MetaCyc_GJSX_998_MONOMER, Pmu_10140, MetaCyc_GJSX_1000_MONOMER, MetaCyc_GJSX_1270_MONOMER, MetaCyc_GJSX_2127_MONOMER, Pmu_11920, MetaCyc_GJSX_1178_MONOMER, MetaCyc_GJSX_1581_MONOMER, Pmu_16000, Pmu_02550, MetaCyc_GJSX_248_MONOMER, Pmu_02570, MetaCyc_GJSX_250_MONOMER, Pmu_14690, MetaCyc_GJSX_1451_MONOMER, Pmu_21790, MetaCyc_GJSX_2154_MONOMER, Pmu_00700, MetaCyc_GJSX_69_MONOMER, Pmu_19460, Pmu_21120, Pmu_13310, Pmu_09660, MetaCyc_GJSX_2088_MONOMER, MetaCyc_GJSX_464_MONOMER, Pmu_01410, Pmu_18060, MetaCyc_GJSX_139_MONOMER, Pmu_06870, Pmu_06860, Pmu_18100, MetaCyc_GJSX_90_MONOMER, MetaCyc_GJSX_676_MONOMER, MetaCyc_GJSX_677_MONOMER